Terpenoid backbone biosynthesis in Escherichia coli P0304816 13
Subsystem of AGORA2 Escherichia coli P0304816 13, a genome-scale metabolic model of Escherichia coli P0304816 13, version 2.01. It holds 16 reactions and 9 genes.

1. 1-deoxy-D-xylulose 5-phosphate synthase, EC 4.1.3.37
   Glyceraldehyde 3-phosphate + proton + Pyruvate -> Carbon dioxide + 1-deoxy-D-xylulose 5-phosphate  (cytosol)
   Genes: 1116189.3.408.peg

2. 1-deoxy-D-xylulose reductoisomerase, reversible, EC 1.1.1.267
   1-deoxy-D-xylulose 5-phosphate + proton + Nicotinamide adenine dinucleotide phosphate - reduced <-> 2-C-methyl-D-erythritol 4-phosphate + Nicotinamide adenine dinucleotide phosphate  (cytosol)
   Genes: ECP030481613_RS23165

3. 2-C-methyl-D-erythritol 4-phosphate cytidylyltransferase, EC 2.7.7.60
   2-C-methyl-D-erythritol 4-phosphate + CTP + proton -> 4-(cytidine 5-diphospho)-2-C-methyl-D-erythritol + Diphosphate  (cytosol)
   Genes: ECP030481613_RS10490

4. 4-(cytidine 5-diphospho)-2-C-methyl-D-erythritol kinase, EC 2.7.1.148
   4-(cytidine 5-diphospho)-2-C-methyl-D-erythritol + ATP -> 2-phospho-4-(cytidine 5-diphospho)-2-C-methyl-D-erythritol + ADP + proton  (cytosol)
   Genes: ECP030481613_RS17745

5. 2-C-methyl-D-erythritol 2,4-cyclodiphosphate synthase, EC 4.6.1.12
   2-phospho-4-(cytidine 5-diphospho)-2-C-methyl-D-erythritol -> 2-C-methyl-D-erythritol 2,4-cyclodiphosphate + CMP  (cytosol)
   Genes: ECP030481613_RS10495

6. 2C-methyl-D-erythritol 2,4 cyclodiphosphate dehydratase, EC 1.17.7.1
   2-C-methyl-D-erythritol 2,4-cyclodiphosphate + Nicotinamide adenine dinucleotide - reduced -> 1-hydroxy-2-methyl-2-(E)-butenyl 4-diphosphate + Water + Nicotinamide adenine dinucleotide  (cytosol)
   Genes: ECP030481613_RS11575

7. 1-hydroxy-2-methyl-2-(E)-butenyl 4-diphosphate reductase (dmpp), EC 1.17.1.2
   1-hydroxy-2-methyl-2-(E)-butenyl 4-diphosphate + proton + Nicotinamide adenine dinucleotide - reduced -> Dimethylallyl diphosphate + Water + Nicotinamide adenine dinucleotide  (cytosol)
   Genes: ECP030481613_RS23855

8. 4-hydroxy-3-methylbut-2-enyl diphosphate reductase (NADP), reversible, EC 1.17.1.2
   1-hydroxy-2-methyl-2-(E)-butenyl 4-diphosphate + proton + Nicotinamide adenine dinucleotide phosphate - reduced <-> Dimethylallyl diphosphate + Water + Nicotinamide adenine dinucleotide phosphate  (cytosol)
   Genes: ECP030481613_RS23855

9. 1-hydroxy-2-methyl-2-(E)-butenyl 4-diphosphate reductase (ipdp), EC 1.17.1.2
   1-hydroxy-2-methyl-2-(E)-butenyl 4-diphosphate + proton + Nicotinamide adenine dinucleotide - reduced -> Water + Isopentenyl diphosphate + Nicotinamide adenine dinucleotide  (cytosol)
   Genes: ECP030481613_RS23855

10. geranylgeranyltranstransferase, EC 2.5.1.81
   2-trans,6-trans,10-trans-geranylgeranyl diphosphate(3-) + Isopentenyl diphosphate -> all-trans-Pentaprenyl diphosphate + Diphosphate  (cytosol)
   Genes: ECP030481613_RS07955

11. trans-pentaprenyltranstransferase, EC 2.5.1.90
   Isopentenyl diphosphate + all-trans-Pentaprenyl diphosphate -> all-trans-Hexaprenyl diphosphate + Diphosphate  (cytosol)
   Genes: ECP030481613_RS07955

12. trans-hexaprenyltranstransferase, EC 2.5.1.30
   all-trans-Hexaprenyl diphosphate + Isopentenyl diphosphate -> all-trans-Heptaprenyl diphosphate + Diphosphate  (cytosol)
   Genes: ECP030481613_RS07955

13. all-trans-Heptaprenyltransferase, EC 2.5.1.90
   all-trans-Heptaprenyl diphosphate + Isopentenyl diphosphate -> all-trans-Octaprenyl diphosphate + Diphosphate  (cytosol)
   Genes: ECP030481613_RS07955

14. prenyl transferase, EC 2.5.1.30
   Farnesyl diphosphate + 4 Isopentenyl diphosphate -> all-trans-Heptaprenyl diphosphate + 4 Diphosphate  (cytosol)

15. isopentenyl-diphosphateNAD(P)+ oxidoreductase, EC 1.17.1.2
   1-hydroxy-2-methyl-2-(E)-butenyl 4-diphosphate + proton + Nicotinamide adenine dinucleotide phosphate - reduced -> Water + Isopentenyl diphosphate + Nicotinamide adenine dinucleotide phosphate  (cytosol)
   Genes: ECP030481613_RS23855

16. solanesyl-diphosphate:4-hydroxybenzoate nonaprenyltransferase
   4-hydroxybenzoate + all-trans-Nonaprenyl diphosphate; solanesyl diphosphate <-> Nonaprenyl-4-hydroxybenzoate + Diphosphate  (cytosol)
   Genes: ECP030481613_RS03665